One subsystem of AGORA2 Streptococcus thermophilus LMG 18311, a genome-scale metabolic model of Streptococcus thermophilus LMG 18311, version 2.01: 4 reactions and 3 genes.

reaction | equation | compartment | EC | gene rule | PMID
aconitase (half-reaction A, Citrate hydro-lyase) | Citrate ⇌ cis-Aconitate + H2O | cytosol | 4.2.1.3 | 264199.4.peg.1250 | -
aconitase (half-reaction B, Isocitrate hydro-lyase) | cis-Aconitate + H2O ⇌ Isocitrate | cytosol | 4.2.1.3 | 264199.4.peg.1250 | -
Isocitrate Dehydrogenase (NADP) | Isocitrate + NADP+ → 2-Oxoglutarate + CO2 + NADPH | cytosol | 1.1.1.42 | 264199.4.1248_7.peg | -
Oxaloacetate synthase, reversible | Citrate + CoA + H+ ⇌ Acetyl-CoA + H2O + Oxaloacetate | cytosol | 2.3.3.1, 2.3.3.3, 4.1.3.7 | 264199.4.1249.peg | -

Subsystem: Citric acid cycle